D-Alanine metabolism in an organism or community that the file does not name
Subsystem of 1496.4688.PATRIC.KEGGprot.bhi (csbl/cdifficile_diet_interactions), a genome-scale metabolic model of an organism or community that the file does not name. It holds 3 reactions and 6 genes.
The model file names no subsystems; reactions are grouped by the subsystem or pathway that their identifiers have in BiGG, VMH, KEGG or MetaCyc, so a group may be only a fragment of its pathway.
Identifiers like cth:Cthe_2697 are KEGG genes, often of other species, which seem to stand in for this genome's matching genes.

1. ALAR, EC 5.1.1.1
   L-Alanine ⇌ D-Alanine  (cytosol)
   Genes: cth:Cthe_2697 or cdf:CD630_34630

2. D-Alanine:poly(ribitol phosphate) ligase (AMP-forming), EC 6.1.1.13
   (Ribitol phosphate)n + ATP + D-Alanine ⇌ O-D-Alanyl-poly(ribitol phosphate) + PPi + AMP + H+  (cytosol)
   Genes: cdf:CD630_28530 or cdc:CD196_2695

3. ALAALAr, EC 6.3.2.4
   ATP + 2 D-Alanine → Ala-Ala + ADP + Phosphate + H+  (cytosol)
   Genes: mmn:midi_01206 or cdf:CD630_14080